Transport, Inner Membrane in an organism or community that the file does not name (part 2 of 2)
Subsystem of P3_H7 (Mvgnu/glyclact), a genome-scale metabolic model of an organism or community that the file does not name. It holds 233 reactions and 99 genes.
The model file names no subsystems; reactions are grouped by the subsystem or pathway that their identifiers have in BiGG, VMH, KEGG or MetaCyc, so a group may be only a fragment of its pathway.

reaction | equation | compartment | EC | gene rule | PMID
METDabcpp: D-methionine transport via ABC system (periplasm) | ATP [cytosol] + H2O [cytosol] + D-Methionine [periplasm] => ADP [cytosol] + H+ [cytosol] + D-Methionine [cytosol] + Phosphate [cytosol] | several | - | NDCMDGGI_02299 | -
METabcpp: L-methionine transport via ABC system (periplasm) | ATP [cytosol] + H2O [cytosol] + L-Methionine [periplasm] => ADP [cytosol] + H+ [cytosol] + L-Methionine [cytosol] + Phosphate [cytosol] | several | - | NDCMDGGI_02299 | -
MGt2pp: Magnesium transport in via proton symport (periplasm) | H+ [periplasm] + Magnesium [periplasm] => H+ [cytosol] + Magnesium [cytosol] | several | - | NDCMDGGI_02829 | -
MNLptspp: Mannitol transport via PEP:Pyr PTS (periplasm) | D-Mannitol [periplasm] + Phosphoenolpyruvate [cytosol] => D-Mannitol 1-phosphate [cytosol] + Pyruvate [cytosol] | several | - | NDCMDGGI_01593 | -
MSO3abcpp: Methanesulfonate transport via ABC system (periplasm) | ATP [cytosol] + H2O [cytosol] + Methanesulfonate [periplasm] => ADP [cytosol] + H+ [cytosol] + Methanesulfonate [cytosol] + Phosphate [cytosol] | several | - | NDCMDGGI_01165 or (NDCMDGGI_01151 and NDCMDGGI_01152) or (NDCMDGGI_01151 and NDCMDGGI_01153) or (NDCMDGGI_01151 and NDCMDGGI_01152 and NDCMDGGI_01153) or (NDCMDGGI_01151 and NDCMDGGI_01152 and NDCMDGGI_01851) | -
M_XYLtpp: Passive diffusion | M-Xylene [periplasm] <=> M-Xylene [cytosol] | several | - | - | -
NMNPtpp: NMN permease (periplasm) | NMN [periplasm] => NMN [cytosol] | several | - | NDCMDGGI_01723 | -
NO3abcpp: Nitrate transport via ABC system (periplasm) | ATP [cytosol] + H2O [cytosol] + Nitrate [periplasm] => ADP [cytosol] + H+ [cytosol] + Nitrate [cytosol] + Phosphate [cytosol] | several | 3.6.3.26 | NDCMDGGI_01165 or (NDCMDGGI_00754 and NDCMDGGI_01165) or (NDCMDGGI_01164 and NDCMDGGI_01165) | -
NO3t2pp: Nitrate transport in via proton symport (periplasm) | H+ [periplasm] + Nitrate [periplasm] => H+ [cytosol] + Nitrate [cytosol] | several | - | NDCMDGGI_01188 | -
ORNabcpp: Ornithine transport via ABC system (periplasm) | ATP [cytosol] + H2O [cytosol] + Ornithine [periplasm] => ADP [cytosol] + H+ [cytosol] + Ornithine [cytosol] + Phosphate [cytosol] | several | 3.6.3.21 | NDCMDGGI_02161 or (NDCMDGGI_02161 and NDCMDGGI_02167) or (NDCMDGGI_02161 and NDCMDGGI_02162 and NDCMDGGI_02163) or (NDCMDGGI_02161 and NDCMDGGI_02163 and NDCMDGGI_02167) | -
OROTt2_2pp: Orotate transport via proton symport (2 H) (periplasm) | 2 H+ [periplasm] + Orotate [periplasm] => 2 H+ [cytosol] + Orotate [cytosol] | several | - | NDCMDGGI_01130 | -
PA120abcpp: Phosphatidate transport via ABC system (n-C12:0, periplasm) | ATP [cytosol] + H2O [cytosol] + 1,2-didodecanoyl-sn-glycerol 3-phosphate [cytosol] => ADP [cytosol] + H+ [cytosol] + 1,2-didodecanoyl-sn-glycerol 3-phosphate [periplasm] + Phosphate [cytosol] | several | - | NDCMDGGI_02361 or NDCMDGGI_02748 | -
PA140abcpp: Phosphatidate transport via ABC system (n-C14:0, periplasm) | ATP [cytosol] + H2O [cytosol] + 1,2-ditetradecanoyl-sn-glycerol 3-phosphate [cytosol] => ADP [cytosol] + H+ [cytosol] + 1,2-ditetradecanoyl-sn-glycerol 3-phosphate [periplasm] + Phosphate [cytosol] | several | - | NDCMDGGI_02361 | -
PA141abcpp: Phosphatidate transport via ABC system (n-C14:1, periplasm) | ATP [cytosol] + H2O [cytosol] + 1,2-ditetradec-7-enoyl-sn-glycerol 3-phosphate [cytosol] => ADP [cytosol] + H+ [cytosol] + 1,2-ditetradec-7-enoyl-sn-glycerol 3-phosphate [periplasm] + Phosphate [cytosol] | several | - | NDCMDGGI_02361 | -
PA160abcpp: Phosphatidate transport via ABC system (n-C16:0, periplasm) | ATP [cytosol] + H2O [cytosol] + 1,2-dihexadecanoyl-sn-glycerol 3-phosphate [cytosol] => ADP [cytosol] + H+ [cytosol] + 1,2-dihexadecanoyl-sn-glycerol 3-phosphate [periplasm] + Phosphate [cytosol] | several | - | NDCMDGGI_02361 or NDCMDGGI_02748 | -
PA161abcpp: Phosphatidate transport via ABC system (n-C16:1, periplasm) | ATP [cytosol] + H2O [cytosol] + 1,2-dihexadec-9-enoyl-sn-glycerol 3-phosphate [cytosol] => ADP [cytosol] + H+ [cytosol] + 1,2-dihexadec-9-enoyl-sn-glycerol 3-phosphate [periplasm] + Phosphate [cytosol] | several | - | NDCMDGGI_02361 or NDCMDGGI_02748 | -
PA180abcpp: Phosphatidate transport via ABC system (n-C18:0, periplasm) | ATP [cytosol] + H2O [cytosol] + 1,2-dioctadecanoyl-sn-glycerol 3-phosphate [cytosol] => ADP [cytosol] + H+ [cytosol] + 1,2-dioctadecanoyl-sn-glycerol 3-phosphate [periplasm] + Phosphate [cytosol] | several | - | NDCMDGGI_02361 or NDCMDGGI_02748 | -
PA181abcpp: Phosphatidate transport via ABC system (n-C18:1, periplasm) | ATP [cytosol] + H2O [cytosol] + 1,2-dioctadec-11-enoyl-sn-glycerol 3-phosphate [cytosol] => ADP [cytosol] + H+ [cytosol] + 1,2-dioctadec-11-enoyl-sn-glycerol 3-phosphate [periplasm] + Phosphate [cytosol] | several | - | NDCMDGGI_02361 or NDCMDGGI_02748 | -
PE120abcpp: Phosphatidylethanolamine transport via ABC system (n-C12:0, periplasm) | ATP [cytosol] + H2O [cytosol] + Phosphatidylethanolamine (didodecanoyl, n-C12:0) [cytosol] => ADP [cytosol] + H+ [cytosol] + Phosphatidylethanolamine (didodecanoyl, n-C12:0) [periplasm] + Phosphate [cytosol] | several | - | NDCMDGGI_02361 or NDCMDGGI_02748 | -
PE141abcpp: Phosphatidylethanolamine transport via ABC system (n-C14:1, periplasm) | ATP [cytosol] + H2O [cytosol] + Phosphatidylethanolamine (ditetradec-7-enoyl, n-C14:1) [cytosol] => ADP [cytosol] + H+ [cytosol] + Phosphatidylethanolamine (ditetradec-7-enoyl, n-C14:1) [periplasm] + Phosphate [cytosol] | several | - | NDCMDGGI_02361 or NDCMDGGI_02748 | -
PE161abcpp: Phosphatidylethanolamine transport via ABC system (n-C16:1, periplasm) | ATP [cytosol] + H2O [cytosol] + Phosphatidylethanolamine (dihexadec-9enoyl, n-C16:1) [cytosol] => ADP [cytosol] + H+ [cytosol] + Phosphatidylethanolamine (dihexadec-9enoyl, n-C16:1) [periplasm] + Phosphate [cytosol] | several | - | NDCMDGGI_02361 or NDCMDGGI_02748 | -
PG120abcpp: Phosphatidylglycerol transport via ABC system (n-C12:0, periplasm) | ATP [cytosol] + H2O [cytosol] + Phosphatidylglycerol (didodecanoyl, n-C12:0) [cytosol] => ADP [cytosol] + H+ [cytosol] + Phosphatidylglycerol (didodecanoyl, n-C12:0) [periplasm] + Phosphate [cytosol] | several | - | NDCMDGGI_02361 or NDCMDGGI_02748 | -
PG140abcpp: Phosphatidylglycerol transport via ABC system (n-C14:0, periplasm) | ATP [cytosol] + H2O [cytosol] + Phosphatidylglycerol (ditetradecanoyl, n-C14:0) [cytosol] => ADP [cytosol] + H+ [cytosol] + Phosphatidylglycerol (ditetradecanoyl, n-C14:0) [periplasm] + Phosphate [cytosol] | several | - | NDCMDGGI_02361 or NDCMDGGI_02748 | -
PG141abcpp: Phosphatidylglycerol transport via ABC system (n-C14:1, periplasm) | ATP [cytosol] + H2O [cytosol] + Phosphatidylglycerol (ditetradec-7-enoyl, n-C14:1) [cytosol] => ADP [cytosol] + H+ [cytosol] + Phosphatidylglycerol (ditetradec-7-enoyl, n-C14:1) [periplasm] + Phosphate [cytosol] | several | - | NDCMDGGI_02361 or NDCMDGGI_02748 | -
PG160abcpp: Phosphatidylglycerol transport via ABC system (n-C16:0, periplasm) | ATP [cytosol] + H2O [cytosol] + Phosphatidylglycerol (dihexadecanoyl, n-C16:0) [cytosol] => ADP [cytosol] + H+ [cytosol] + Phosphatidylglycerol (dihexadecanoyl, n-C16:0) [periplasm] + Phosphate [cytosol] | several | - | NDCMDGGI_02361 or NDCMDGGI_02748 | -
PG161abcpp: Phosphatidylglycerol transport via ABC system (n-C16:1, periplasm) | ATP [cytosol] + H2O [cytosol] + Phosphatidylglycerol (dihexadec-9-enoyl, n-C16:1) [cytosol] => ADP [cytosol] + H+ [cytosol] + Phosphatidylglycerol (dihexadec-9-enoyl, n-C16:1) [periplasm] + Phosphate [cytosol] | several | - | NDCMDGGI_02361 or NDCMDGGI_02748 | -
PG180abcpp: Phosphatidylglycerol transport via ABC system (n-C18:0, periplasm) | ATP [cytosol] + H2O [cytosol] + Phosphatidylglycerol (dioctadecanoyl, n-C18:0) [cytosol] => ADP [cytosol] + H+ [cytosol] + Phosphatidylglycerol (dioctadecanoyl, n-C18:0) [periplasm] + Phosphate [cytosol] | several | - | NDCMDGGI_02361 or NDCMDGGI_02748 | -
PG181abcpp: Phosphatidylglycerol transport via ABC system (n-C18:1, periplasm) | ATP [cytosol] + H2O [cytosol] + Phosphatidylglycerol (dioctadec-11-enoyl, n-C18:1) [cytosol] => ADP [cytosol] + H+ [cytosol] + Phosphatidylglycerol (dioctadec-11-enoyl, n-C18:1) [periplasm] + Phosphate [cytosol] | several | - | NDCMDGGI_02361 or NDCMDGGI_02748 | -
PGP120abcpp: Phosphatidylglycerophosphate transport via ABC system (n-C12:0, periplasm) | ATP [cytosol] + H2O [cytosol] + Phosphatidylglycerophosphate (didodecanoyl, n-C12:0) [cytosol] => ADP [cytosol] + H+ [cytosol] + Phosphatidylglycerophosphate (didodecanoyl, n-C12:0) [periplasm] + Phosphate [cytosol] | several | - | NDCMDGGI_02361 or NDCMDGGI_02748 | -
PGP140abcpp: Phosphatidylglycerophosphate transport via ABC system (n-C14:0, periplasm) | ATP [cytosol] + H2O [cytosol] + Phosphatidylglycerophosphate (ditetradecanoyl, n-C14:0) [cytosol] => ADP [cytosol] + H+ [cytosol] + Phosphatidylglycerophosphate (ditetradecanoyl, n-C14:0) [periplasm] + Phosphate [cytosol] | several | - | NDCMDGGI_02361 or NDCMDGGI_02748 | -
PGP141abcpp: Phosphatidylglycerophosphate transport via ABC system (n-C14:1, periplasm) | ATP [cytosol] + H2O [cytosol] + Phosphatidylglycerophosphate (ditetradec-7-enoyl, n-C14:1) [cytosol] => ADP [cytosol] + H+ [cytosol] + Phosphatidylglycerophosphate (ditetradec-7-enoyl, n-C14:1) [periplasm] + Phosphate [cytosol] | several | - | NDCMDGGI_02361 or NDCMDGGI_02748 | -
PGP160abcpp: Phosphatidylglycerophosphate transport via ABC system (n-C16:0, periplasm) | ATP [cytosol] + H2O [cytosol] + Phosphatidylglycerophosphate (dihexadecanoyl, n-C16:0) [cytosol] => ADP [cytosol] + H+ [cytosol] + Phosphatidylglycerophosphate (dihexadecanoyl, n-C16:0) [periplasm] + Phosphate [cytosol] | several | - | NDCMDGGI_02361 or NDCMDGGI_02748 | -
PGP161abcpp: Phosphatidylglycerophosphate transport via ABC system (n-C16:1, periplasm) | ATP [cytosol] + H2O [cytosol] + Phosphatidylglycerophosphate (dihexadec-9-enoyl, n-C16:1) [cytosol] => ADP [cytosol] + H+ [cytosol] + Phosphatidylglycerophosphate (dihexadec-9-enoyl, n-C16:1) [periplasm] + Phosphate [cytosol] | several | - | NDCMDGGI_02361 or NDCMDGGI_02748 | -
PGP180abcpp: Phosphatidylglycerophosphate transport via ABC system (n-C18:0, periplasm) | ATP [cytosol] + H2O [cytosol] + Phosphatidylglycerophosphate (dioctadecanoyl, n-C18:0) [cytosol] => ADP [cytosol] + H+ [cytosol] + Phosphatidylglycerophosphate (dioctadecanoyl, n-C18:0) [periplasm] + Phosphate [cytosol] | several | - | NDCMDGGI_02361 or NDCMDGGI_02748 | -
PGP181abcpp: Phosphatidylglycerophosphate transport via ABC system (n-C18:1, periplasm) | ATP [cytosol] + H2O [cytosol] + Phosphatidylglycerophosphate (dioctadec-11-enoyl, n-C18:1) [cytosol] => ADP [cytosol] + H+ [cytosol] + Phosphatidylglycerophosphate (dioctadec-11-enoyl, n-C18:1) [periplasm] + Phosphate [cytosol] | several | - | NDCMDGGI_02361 or NDCMDGGI_02748 | -
PPALtpp: Propanal transport via channel (periplasm) | Propanal [cytosol] <=> Propanal [periplasm] | several | - | - | -
PPAt2pp: H+/Propionate symporter (periplasm) | H+ [periplasm] + Propionate (n-C3:0) [periplasm] => H+ [cytosol] + Propionate (n-C3:0) [cytosol] | several | - | - | -
PQQH2tpp: Pyrrolo quinoline quinone transport inner membrane | Reduced pyrroloquinoline-quinone [cytosol] <=> Reduced pyrroloquinoline-quinone [periplasm] | several | - | - | -
PQQtpp: Pyrrolo quinoline quinone transport inner membrane | Pyrroloquinoline-quinone [cytosol] <=> Pyrroloquinoline-quinone [periplasm] | several | - | - | -
PROGLYabcpp: L-Prolinylglycine (Pro-Gly) transport via ABC system (periplasm) | ATP [cytosol] + H2O [cytosol] + L-Prolinylglycine [periplasm] => ADP [cytosol] + H+ [cytosol] + Phosphate [cytosol] + L-Prolinylglycine [cytosol] | several | - | (NDCMDGGI_00024 and NDCMDGGI_00026 and NDCMDGGI_01065) or (NDCMDGGI_00025 and NDCMDGGI_00026 and NDCMDGGI_00480) or (NDCMDGGI_00024 and NDCMDGGI_00026 and NDCMDGGI_00480 and NDCMDGGI_01065) or (NDCMDGGI_00025 and NDCMDGGI_00026 and NDCMDGGI_01064 and NDCMDGGI_02625) or (NDCMDGGI_00025 and NDCMDGGI_01064 and NDCMDGGI_01067 and NDCMDGGI_02625) | -
PROabcpp: L-proline transport via ABC system (periplasm) | ATP [cytosol] + H2O [cytosol] + L-Proline [periplasm] => ADP [cytosol] + H+ [cytosol] + Phosphate [cytosol] + L-Proline [cytosol] | several | - | NDCMDGGI_02299 | -
PROt2rpp: L-proline reversible transport via proton symport (periplasm) | H+ [periplasm] + L-Proline [periplasm] => H+ [cytosol] + L-Proline [cytosol] | several | - | NDCMDGGI_00989 or NDCMDGGI_01810 | -
PSURItpp: Pseudouridine transport via permease | Pseudouridine [periplasm] => Pseudouridine [cytosol] | several | - | NDCMDGGI_00562 | -
PTRCabcpp: Putrescine transport via ABC system (periplasm) | ATP [cytosol] + H2O [cytosol] + Putrescine [periplasm] => ADP [cytosol] + H+ [cytosol] + Phosphate [cytosol] + Putrescine [cytosol] | several | 3.6.3.31 | NDCMDGGI_01877 and NDCMDGGI_01878 | -
PYRt2rpp: Pyruvate reversible transport via proton symport (periplasm) | H+ [periplasm] + Pyruvate [periplasm] => H+ [cytosol] + Pyruvate [cytosol] | several | - | - | -
P_XYLtpp: P methyltoluene passive diffusion | P-methyltoluene [periplasm] => P-methyltoluene [cytosol] | several | - | - | -
QUIN2tpp: Quinate transport (periplasm) | Quinate [periplasm] <=> Quinate [cytosol] | several | - | - | -
RIBabcpp: D-ribose transport via ABC system (periplasm) | ATP [cytosol] + H2O [cytosol] + D-Ribose [periplasm] => ADP [cytosol] + H+ [cytosol] + Phosphate [cytosol] + D-Ribose [cytosol] | several | 3.6.3.17 | NDCMDGGI_01650 or NDCMDGGI_02768 or (NDCMDGGI_02767 and NDCMDGGI_02768) or (NDCMDGGI_02768 and NDCMDGGI_02769) | -
SALCHS4abcpp: Salmochelin S4 transport via ABC system periplasm | ATP [cytosol] + H2O [cytosol] + Salmochelin-S4 [cytosol] => ADP [cytosol] + H+ [cytosol] + Phosphate [cytosol] + Salmochelin-S4 [periplasm] | several | - | NDCMDGGI_01694 | -
SALCHSXtpp: Salmochelin SX facilitated transport periplasm | Salmochelin-SX [periplasm] <=> Salmochelin-SX [cytosol] | several | - | - | -
SBTptspp: D-sorbitol transport via PEP:Pyr PTS (periplasm) | Phosphoenolpyruvate [cytosol] + D-Sorbitol [periplasm] => Pyruvate [cytosol] + D-Sorbitol 6-phosphate [cytosol] | several | - | NDCMDGGI_01593 | -
SUCCt2_2pp: Succinate transport via proton symport (2 H) (periplasm) | 2 H+ [periplasm] + Succinate [periplasm] => 2 H+ [cytosol] + Succinate [cytosol] | several | - | NDCMDGGI_01130 | -
SUCptspp: Sucrose transport via PEP:Pyr  (periplasm) | Phosphoenolpyruvate [cytosol] + Sucrose [periplasm] => Pyruvate [cytosol] + Sucrose 6-phosphate [cytosol] | several | - | NDCMDGGI_01593 | -
SULFACabcpp: Sulfoacetate transport via ABC system (periplasm) | ATP [cytosol] + H2O [cytosol] + Sulfoacetate [periplasm] => ADP [cytosol] + H+ [cytosol] + Phosphate [cytosol] + Sulfoacetate [cytosol] | several | - | NDCMDGGI_01165 or (NDCMDGGI_01151 and NDCMDGGI_01152) or (NDCMDGGI_01151 and NDCMDGGI_01153) or (NDCMDGGI_01151 and NDCMDGGI_01152 and NDCMDGGI_01153) or (NDCMDGGI_01151 and NDCMDGGI_01152 and NDCMDGGI_01851) | -
TAURabcpp: Taurine transport via ABC system (periplasm) | ATP [cytosol] + H2O [cytosol] + Taurine [periplasm] => ADP [cytosol] + H+ [cytosol] + Phosphate [cytosol] + Taurine [cytosol] | several | 3.6.3.36 | NDCMDGGI_01164 or NDCMDGGI_01165 or (NDCMDGGI_01151 and NDCMDGGI_01152 and NDCMDGGI_01851) | -
TCYNTtpp: Thiocyanate transport via diffusion  periplasm to periplasm | Thiocyanate [periplasm] <=> Thiocyanate [cytosol] | several | - | none (spontaneous) | -
TNTtpp: Trinitrotoluene transport via diffusion  periplasm to cytosol  irreversible | 2 4 6 Trinitrotoluene [periplasm] => 2 4 6 Trinitrotoluene [cytosol] | several | - | - | -
TREptspp: Trehalose transport via PEP:Pyr PTS (periplasm) | Phosphoenolpyruvate [cytosol] + Trehalose [periplasm] => Pyruvate [cytosol] + Alpha,alpha'-Trehalose 6-phosphate [cytosol] | several | 2.7.1.69 | NDCMDGGI_01593 | -
TRPt2rpp: L-tryptophan reversible transport via proton symport (periplasm) | H+ [periplasm] + L-Tryptophan [periplasm] => H+ [cytosol] + L-Tryptophan [cytosol] | several | - | NDCMDGGI_01556 or NDCMDGGI_01810 | -
TTRCYCt2pp: Tetracycline transport | H+ [periplasm] + Tetracycline [periplasm] => H+ [cytosol] + Tetracycline [cytosol] | several | - | - | -
TYRt2rpp: L-tyrosine reversible transport via proton symport (periplasm) | H+ [periplasm] + L-Tyrosine [periplasm] => H+ [cytosol] + L-Tyrosine [cytosol] | several | - | NDCMDGGI_01556 or NDCMDGGI_01810 | -
URAt2pp: Uracil transport in via proton symport (periplasm) | H+ [periplasm] + Uracil [periplasm] => H+ [cytosol] + Uracil [cytosol] | several | - | NDCMDGGI_01490 or NDCMDGGI_02575 | -
UREA2t2pp: Urea reversible transport via proton symport  2 H | 2 H+ [periplasm] + Urea [periplasm] => 2 H+ [cytosol] + Urea [cytosol] | several | - | - | -
UREAtpp: Urea transport via facilitate diffusion (periplasm) | Urea [periplasm] <=> Urea [cytosol] | several | - | NDCMDGGI_02089 | -
VALt3pp: L-valine transport out via proton antiport (periplasm) | H+ [periplasm] + L-Valine [cytosol] => H+ [cytosol] + L-Valine [periplasm] | several | - | - | -
VANKpp: Vanillateproton symport transport | H+ [periplasm] + Vanillate [periplasm] => H+ [cytosol] + Vanillate [cytosol] | several | - | NDCMDGGI_01251 | -
VNLNpp: Vanillinproton symport transport | H+ [periplasm] + Vanillin [periplasm] => H+ [cytosol] + Vanillin [cytosol] | several | - | NDCMDGGI_01251 | -
XANt2pp: Xanthine transport in via proton symport (periplasm) | H+ [periplasm] + Xanthine [periplasm] => H+ [cytosol] + Xanthine [cytosol] | several | - | NDCMDGGI_01490 | -
XYLt2pp: D-xylose transport in via proton symport (periplasm) | H+ [periplasm] + D-Xylose [periplasm] => H+ [cytosol] + D-Xylose [cytosol] | several | - | NDCMDGGI_02953 | -
AI2abcpp: Autoinducer-2 ABC transporter | ATP [cytosol] + H2O [cytosol] + (2R,4S)-2-methyl-2,3,3,4-tetrahydroxytetrahydrofuran [periplasm] => ADP [cytosol] + H+ [cytosol] + (2R,4S)-2-methyl-2,3,3,4-tetrahydroxytetrahydrofuran [cytosol] + Phosphate [cytosol] | several | - | - | -
AI2tpp: Quorum signal AI-2 exporter | (2R,4S)-2-methyl-2,3,3,4-tetrahydroxytetrahydrofuran [cytosol] => (2R,4S)-2-methyl-2,3,3,4-tetrahydroxytetrahydrofuran [periplasm] | several | - | NDCMDGGI_01398 | -
ALAt2pp: L-alanine transport in via proton symport (periplasm) | L-Alanine [periplasm] + H+ [periplasm] => L-Alanine [cytosol] + H+ [cytosol] | several | - | NDCMDGGI_00733 | -
ALAtpp: L-alanine export via facilited diffusion | L-Alanine [cytosol] => L-Alanine [periplasm] | several | - | - | -
ARBt2rpp: L-arabinose transport via proton symport (periplasm) | L-Arabinose [periplasm] + H+ [periplasm] => L-Arabinose [cytosol] + H+ [cytosol] | several | - | NDCMDGGI_01967 | -
ARBt3ipp: L-arabinose transport via proton antiport (periplasm) | L-Arabinose [cytosol] + H+ [periplasm] => L-Arabinose [periplasm] + H+ [cytosol] | several | - | NDCMDGGI_00620 | -
CD2t4pp: Cadmium (Cd+2) transport out via proton antiport (periplasm) | Cadmium [cytosol] + H+ [periplasm] + Potassium [periplasm] => Cadmium [periplasm] + H+ [cytosol] + Potassium [cytosol] | several | - | NDCMDGGI_00268 or NDCMDGGI_01143 or (NDCMDGGI_00268 and NDCMDGGI_01143) or (NDCMDGGI_01133 and NDCMDGGI_01415) or (NDCMDGGI_00268 and NDCMDGGI_01133 and NDCMDGGI_01415) | -
NH4t4pp: Ammonium transport out via K+ antiport (periplasm) | Potassium [cytosol] + Ammonium [periplasm] => Potassium [periplasm] + Ammonium [cytosol] | several | - | - | -
COBALTt4pp: Cobalt transport out via proton antiporter (periplasm) | Co2+ [cytosol] + H+ [periplasm] + Potassium [periplasm] => Co2+ [periplasm] + H+ [cytosol] + Potassium [cytosol] | several | - | NDCMDGGI_00268 or NDCMDGGI_01143 or (NDCMDGGI_00268 and NDCMDGGI_01143) or (NDCMDGGI_01133 and NDCMDGGI_01415) or (NDCMDGGI_00268 and NDCMDGGI_01133 and NDCMDGGI_01415) | -
FE2t4pp: Iron(II) transport out via antiport (periplasm) | Fe2+ [cytosol] + H+ [periplasm] + Potassium [periplasm] => Fe2+ [periplasm] + H+ [cytosol] + Potassium [cytosol] | several | - | NDCMDGGI_01143 or (NDCMDGGI_00268 and NDCMDGGI_01143) or (NDCMDGGI_01133 and NDCMDGGI_01415) or (NDCMDGGI_00268 and NDCMDGGI_01133 and NDCMDGGI_01415) | -
FE2Gabcpp: Iron (II) transport via ABC system (GTP) (periplasm) | Fe2+ [periplasm] + GTP [cytosol] + H2O [cytosol] => Fe2+ [cytosol] + GDP [cytosol] + H+ [cytosol] + Phosphate [cytosol] | several | - | NDCMDGGI_01248 or NDCMDGGI_01337 | -
NI2t4pp: Nickel transport out via antiport (periplasm) | H+ [periplasm] + Potassium [periplasm] + Nickel [cytosol] => H+ [cytosol] + Potassium [cytosol] + Nickel [periplasm] | several | - | NDCMDGGI_00268 or NDCMDGGI_01143 or (NDCMDGGI_00268 and NDCMDGGI_01143) or (NDCMDGGI_01133 and NDCMDGGI_01415) or (NDCMDGGI_00268 and NDCMDGGI_01133 and NDCMDGGI_01415) | -
ZN2t4pp: Zinc transport out via antiport (periplasm) | H+ [periplasm] + Potassium [periplasm] + Zinc [cytosol] => H+ [cytosol] + Potassium [cytosol] + Zinc [periplasm] | several | - | NDCMDGGI_00268 or NDCMDGGI_01143 or (NDCMDGGI_00268 and NDCMDGGI_01143) or (NDCMDGGI_01133 and NDCMDGGI_01415) or (NDCMDGGI_00268 and NDCMDGGI_01133 and NDCMDGGI_01415) | -
CRNDt2rpp: D-carnitine outward transport (H+ antiport) | D-Carnitine [periplasm] + H+ [periplasm] => D-Carnitine [cytosol] + H+ [cytosol] | several | - | NDCMDGGI_00989 | -
CRNt8pp: L-carnitine/D-carnitine antiporter (periplasm) | D-Carnitine [cytosol] + L-Carnitine [periplasm] => D-Carnitine [periplasm] + L-Carnitine [cytosol] | several | - | - | -
CYSabc2pp: L-cysteine export via ABC system (cytoplasm to periplasm) | ATP [cytosol] + L-Cysteine [cytosol] + H2O [cytosol] => ADP [cytosol] + L-Cysteine [periplasm] + H+ [cytosol] + Phosphate [cytosol] | several | 3.6.3.21 | NDCMDGGI_00772 and NDCMDGGI_00773 | -
CYSabcpp: L-cysteine uptake via ABC system (periplasm) | ATP [cytosol] + L-Cysteine [periplasm] + H2O [cytosol] => ADP [cytosol] + L-Cysteine [cytosol] + H+ [cytosol] + Phosphate [cytosol] | several | 3.6.3.21 | NDCMDGGI_00219 or NDCMDGGI_02161 | -
CYStpp: L-cysteine export via facilitated transport | L-Cysteine [cytosol] => L-Cysteine [periplasm] | several | - | NDCMDGGI_00027 or NDCMDGGI_02095 | -
DARBt2rpp: D-arabinose transport via proton symport (periplasm) | D Arabinose [periplasm] + H+ [periplasm] => D Arabinose [cytosol] + H+ [cytosol] | several | - | NDCMDGGI_01967 | -
DARBt3ipp: D-arabinose transport via proton antiport (periplasm) | D Arabinose [cytosol] + H+ [periplasm] => D Arabinose [periplasm] + H+ [cytosol] | several | - | NDCMDGGI_00620 | -
GLYBabcpp: Glycine betaine transport via ABC system (periplasm) | ATP [cytosol] + Glycine betaine [periplasm] + H2O [cytosol] => ADP [cytosol] + Glycine betaine [cytosol] + H+ [cytosol] + Phosphate [cytosol] | several | - | NDCMDGGI_00753 | -
GLYBt3pp: Glycine betaine transport via proton antiport (periplasm) | Glycine betaine [cytosol] + H+ [periplasm] => Glycine betaine [periplasm] + H+ [cytosol] | several | - | - | -
GTHRDabc2pp: Glutathione export via ABC system (cytoplasm to periplasm) | ATP [cytosol] + Reduced glutathione [cytosol] + H2O [cytosol] => ADP [cytosol] + Reduced glutathione [periplasm] + H+ [cytosol] + Phosphate [cytosol] | several | - | NDCMDGGI_00772 and NDCMDGGI_00773 | -
GTHRDabcpp: Reduced glutathione via ABC system (periplasm) | ATP [cytosol] + Reduced glutathione [periplasm] + H2O [cytosol] => ADP [cytosol] + Reduced glutathione [cytosol] + H+ [cytosol] + Phosphate [cytosol] | several | - | (NDCMDGGI_01063 and NDCMDGGI_01064 and NDCMDGGI_01066) or (NDCMDGGI_00023 and NDCMDGGI_01063 and NDCMDGGI_01064 and NDCMDGGI_01066) | -
HOMt2pp: L-homoserineserine efflux via proton symport | H+ [periplasm] + L-Homoserine [cytosol] => H+ [cytosol] + L-Homoserine [periplasm] | several | - | NDCMDGGI_02765 | -
HOMtpp: L homoserine via proton symport | H+ [periplasm] + L-Homoserine [periplasm] => H+ [cytosol] + L-Homoserine [cytosol] | several | - | - | -
LCTSt3ipp: Lactose transport via proton aniport (periplasm) | H+ [periplasm] + Lactose [cytosol] => H+ [cytosol] + Lactose [periplasm] | several | - | NDCMDGGI_00620 | -
LCTStpp: Lactose transport via proton symport (periplasm) | H+ [periplasm] + Lactose [periplasm] => H+ [cytosol] + Lactose [cytosol] | several | - | - | -
LYSabcpp: L-lysine transport via ABC system (periplasm) | ATP [cytosol] + H2O [cytosol] + L-Lysine [periplasm] => ADP [cytosol] + H+ [cytosol] + L-Lysine [cytosol] + Phosphate [cytosol] | several | 3.6.3.21 | NDCMDGGI_02161 or (NDCMDGGI_00219 and NDCMDGGI_00220) or (NDCMDGGI_00219 and NDCMDGGI_02167) or (NDCMDGGI_02161 and NDCMDGGI_02167) or (NDCMDGGI_02161 and NDCMDGGI_02162 and NDCMDGGI_02163) or (NDCMDGGI_02161 and NDCMDGGI_02163 and NDCMDGGI_02167) | -
LYSt3pp: L-lysine transport out via proton antiport (cytoplasm to periplasm) | H+ [periplasm] + L-Lysine [cytosol] => H+ [cytosol] + L-Lysine [periplasm] | several | - | NDCMDGGI_01763 | -
MALt2_2pp: Malate transport via proton symport (2 H) (periplasm) | 2 H+ [periplasm] + L-Malate [periplasm] => 2 H+ [cytosol] + L-Malate [cytosol] | several | - | NDCMDGGI_01130 | -
MALt3pp: L-malate transport out via proton antiport (periplasm) | H+ [periplasm] + L-Malate [cytosol] => H+ [cytosol] + L-Malate [periplasm] | several | - | - | -
PHEME2abcpp: Protoheme transport via ABC system  periplasm to cytosol | ATP [cytosol] + H2O [cytosol] + Protoheme [periplasm] => ADP [cytosol] + H+ [cytosol] + Protoheme [cytosol] + Phosphate [cytosol] | several | - | NDCMDGGI_02083 and NDCMDGGI_02084 and NDCMDGGI_02085 | -
PHEMEabcpp: Protoheme transport via ABC system (periplasm) | ATP [cytosol] + H2O [cytosol] + Protoheme [cytosol] => ADP [cytosol] + H+ [cytosol] + Protoheme [periplasm] + Phosphate [cytosol] | several | 3.6.3.41 | NDCMDGGI_00217 or (NDCMDGGI_00217 and NDCMDGGI_00218) or (NDCMDGGI_00217 and NDCMDGGI_00301) or (NDCMDGGI_00218 and NDCMDGGI_00299 and NDCMDGGI_00301) | -
PHEt2rpp: L-phenylalanine reversible transport via proton symport (periplasm) | H+ [periplasm] + L-Phenylalanine [periplasm] => H+ [cytosol] + L-Phenylalanine [cytosol] | several | - | NDCMDGGI_01556 or NDCMDGGI_01810 | -
PHEtipp: L-phenylalanine transport out (periplasm) | L-Phenylalanine [cytosol] => L-Phenylalanine [periplasm] | several | - | - | -
SPMDabcpp: Spermidine transport via ABC system (periplasm) | ATP [cytosol] + H2O [cytosol] + Spermidine [periplasm] => ADP [cytosol] + H+ [cytosol] + Phosphate [cytosol] + Spermidine [cytosol] | several | 3.6.3.31 | NDCMDGGI_01877 and NDCMDGGI_01878 | -
SPMDt3pp: Spermidine transport out via proton antiport (periplasm) | H+ [periplasm] + Spermidine [cytosol] => H+ [cytosol] + Spermidine [periplasm] | several | - | - | -
THRt2pp: L-threonine efflux transport via proton antiport (periplasm) | H+ [periplasm] + L-Threonine [cytosol] => H+ [cytosol] + L-Threonine [periplasm] | several | - | NDCMDGGI_02765 | -
THRt2rpp: L-threonine reversible transport via proton symport (periplasm) | H+ [periplasm] + L-Threonine [periplasm] => H+ [cytosol] + L-Threonine [cytosol] | several | - | - | -